Phenylalanine metabolism in Escherichia coli KTE228
Subsystem of AGORA2 Escherichia coli KTE228, a genome-scale metabolic model of Escherichia coli KTE228, version 2.01. It holds 33 reactions and 39 genes.

1. 3-hydroxycinnamate hydroxylase, EC 1.14.13.-
   3-hydroxycinnamic acid + proton + Nicotinamide adenine dinucleotide - reduced + O2 -> 2,3-dihydroxicinnamic acid + Water + Nicotinamide adenine dinucleotide  (cytosol)
   Genes: A17U_RS04380

2. 2,3-dihydroxycinnamate 1,2-dioxygenase, EC 1.13.11.16
   2,3-dihydroxicinnamic acid + O2 -> proton + 2-hydroxy-6-ketononatrienedioate  (cytosol)
   Genes: A17U_RS04375

3. 2-hydroxy-6-ketononotrienedioate hydrolase, EC 3.7.1.14
   Water + 2-hydroxy-6-ketononatrienedioate -> Fumarate + proton + 2-Oxopent-4-enoate  (cytosol)
   Genes: A17U_RS04370

4. 2-oxopent-4-enoate hydratase, EC 4.2.1.80
   Water + 2-Oxopent-4-enoate -> 4-Hydroxy-2-oxopentanoate  (cytosol)
   Genes: WP_000160742.1 or A17U_RS04365

5. 4-hydroxy-2-oxopentanoate aldolase, EC 4.1.3.39
   4-Hydroxy-2-oxopentanoate -> Acetaldehyde + Pyruvate  (cytosol)
   Genes: (A17U_RS04355 or WP_001013499.1) or (A17U_RS04355 or WP_001013499.1)

6. 3-(3-hydroxy-phenyl)propionate hydroxylase, EC 1.14.13.-
   3-(3-hydroxy-phenyl)propionate + proton + Nicotinamide adenine dinucleotide - reduced + O2 -> 3-(2,3-Dihydroxyphenyl)propanoate + Water + Nicotinamide adenine dinucleotide  (cytosol)
   Genes: A17U_RS04380

7. 2,3-dihydroxypheylpropionate 1,2-dioxygenase, EC 1.13.11.16
   3-(2,3-Dihydroxyphenyl)propanoate + O2 -> proton + 2-Hydroxy-6-oxonona-2,4-diene-1,9-dioate  (cytosol)
   Genes: A17U_RS04375

8. 2-hydroxy-6-ketonona-2,4-dienedioic acid hydrolase, EC 3.7.1.-
   Water + 2-Hydroxy-6-oxonona-2,4-diene-1,9-dioate -> proton + 2-Oxopent-4-enoate + Succinate  (cytosol)
   Genes: A17U_RS04370

9. 3-deoxy-D-arabino-heptulosonate 7-phosphate synthetase, EC 4.1.2.15
   D-Erythrose 4-phosphate + Water + Phosphoenolpyruvate -> 2-Dehydro-3-deoxy-D-arabino-heptonate 7-phosphate + hydrogenphosphate  (cytosol)
   Genes: unknown gene and (A17U_RS20230 or A17U_RS02200 or A17U_RS15640) and unknown gene

10. 3-dehydroquinate synthase, EC 4.2.3.4
   2-Dehydro-3-deoxy-D-arabino-heptonate 7-phosphate -> 3-Dehydroquinate + hydrogenphosphate  (cytosol)
   Genes: WP_000439850.1 or A17U_RS11460

11. 3-dehydroquinate dehydratase, irreversible, EC 4.2.1.10
   3-Dehydroquinate -> 3-Dehydroshikimate + Water  (cytosol)
   Genes: A17U_RS20290

12. shikimate dehydrogenase, EC 1.1.1.25
   3-Dehydroshikimate + proton + Nicotinamide adenine dinucleotide phosphate - reduced <-> Nicotinamide adenine dinucleotide phosphate + Shikimate  (cytosol)
   Genes: A17U_RS11905 or A17U_RS20295 or WP_000451230.1 or WP_000383491.1

13. shikimate:NAD+ 3-oxidoreductase
   Nicotinamide adenine dinucleotide + Shikimate <-> 3-Dehydroshikimate + proton + Nicotinamide adenine dinucleotide - reduced  (cytosol)
   Genes: WP_000383491.1

14. shikimate kinase, EC 2.7.1.71
   ATP + Shikimate -> ADP + proton + Shikimate 5-phosphate  (cytosol)
   Genes: 1181774.3.2604_1.peg or 1181774.3.4138_3.peg

15. 3-phosphoshikimate 1-carboxyvinyltransferase, EC 2.5.1.19
   Phosphoenolpyruvate + Shikimate 5-phosphate <-> 5-O-(1-Carboxyvinyl)-3-phosphoshikimate + hydrogenphosphate  (cytosol)
   Genes: 1181774.3.4729_6.peg

16. chorismate synthase, EC 4.2.3.5
   5-O-(1-Carboxyvinyl)-3-phosphoshikimate -> chorismate + hydrogenphosphate  (cytosol)
   Genes: 1181774.3.1404.peg

17. chorismate mutase, EC 5.4.99.5
   chorismate -> Prephenate  (cytosol)
   Genes: 1181774.3.1704_10_13.peg or 1181774.3.1705_10_23.peg

18. L-arogenate aminotransferase
   L-Arogenate + 2-Oxoglutarate <-> L-glutamate + Prephenate  (cytosol)
   Genes: WP_001309772.1 or A17U_RS12875

19. Phenylalanine Transaminase, EC 2.6.1.1, 2.6.1.42, 2.6.1.5, 2.6.1.57, 2.6.1.58, 2.6.1.9
   2-Oxoglutarate + L-phenylalanine <-> L-glutamate + keto-phenylpyruvate  (cytosol)
   Genes: 1181774.3.1092_20.peg or 1181774.3.1767_21.peg or 1181774.3.3338_16.peg or 1181774.3.442_21.peg or 1181774.3.4749_21.peg

20. L-arogenate:2-oxoglutarate aminotransferase, EC 2.6.1.57
   L-Arogenate + Oxaloacetate <-> L-aspartate + Prephenate  (cytosol)
   Genes: 1181774.3.1092_20.peg or 1181774.3.1767_21.peg or 1181774.3.3338_16.peg or 1181774.3.442_21.peg or 1181774.3.4749_21.peg

21. prephenate dehydratase, EC 4.2.1.51
   proton + Prephenate -> Carbon dioxide + Water + keto-phenylpyruvate  (cytosol)
   Genes: 1181774.3.1704_10_13.peg

22. L-quinate:NADP+ 3-oxidoreductase
   Nicotinamide adenine dinucleotide phosphate + Quinate <-> 3-Dehydroquinate + proton + Nicotinamide adenine dinucleotide phosphate - reduced  (cytosol)
   Genes: WP_000383491.1

23. Quinate:NAD+ 5-oxidoreductase
   Nicotinamide adenine dinucleotide + Quinate <-> 3-Dehydroquinate + proton + Nicotinamide adenine dinucleotide - reduced  (cytosol)
   Genes: WP_000383491.1

24. Melilotate 3-monooxygenase, EC 1.14.13.4
   proton + Melilotate + Nicotinamide adenine dinucleotide - reduced + O2 -> 3-(2,3-Dihydroxyphenyl)propanoate + Water + Nicotinamide adenine dinucleotide  (cytosol)
   Genes: A17U_RS04380

25. Phenylacetate Coenzyme A Ligase, EC 6.2.1.30
   ATP + Coenzyme A + phenylacetate -> AMP + phenylacetyl-CoA(4-) + Diphosphate  (cytosol)

26. predicted multicomponent oxygenase/reductase subunit for phenylacetic acid degradation, EC 1.14.13.149
   Water + O2 + phenylacetyl-CoA(4-) -> cis-dihydrodiol derivative of phenylacetyl-CoA  (cytosol)

27. Beta-ketoadipyl-CoA thiolase, EC 2.3.1.16
   Coenzyme A + cis-dihydrodiol derivative of phenylacetyl-CoA + Water -> Acetyl-CoA + 3-hydroxyadipyl-CoA  (cytosol)

28. L-Phenylalanine Carboxy-Lyase, EC 4.1.1.28, 4.1.1.53
   proton + L-phenylalanine -> Carbon dioxide + 2-phenylethanamine  (cytosol)
   Genes: A17U_RS08405 or WP_001005579.1

29. Phenylpropanoate Dioxygenase, EC 1.14.12.19
   proton + Nicotinamide adenine dinucleotide - reduced + O2 + Phenylpropanoate -> cis-3-(3-carboxyethyl)-3,5-cyclohexadiene-1,2-diol + Nicotinamide adenine dinucleotide  (cytosol)
   Genes: A17U_RS15950 or A17U_RS15945 or (A17U_RS15930 and A17U_RS15940)

30. 2,3-dihydroxyphenylpropionate dehydrogenase, EC 1.3.1.87
   cis-3-(3-carboxyethyl)-3,5-cyclohexadiene-1,2-diol + Nicotinamide adenine dinucleotide -> 3-(2,3-Dihydroxyphenyl)propanoate + proton + Nicotinamide adenine dinucleotide - reduced  (cytosol)
   Genes: A17U_RS15935

31. L-Phenylalanine ammonia-lyase
   L-phenylalanine <-> trans-Cinnamate + Ammonium  (cytosol)
   Genes: WP_001316209.1 or A17U_RS0125440

32. Cinnamate dioxygenase, EC 1.14.12.19, 1.14.12.-
   trans-Cinnamate + proton + Nicotinamide adenine dinucleotide - reduced + O2 -> cis-3-(3-carboxyethenyl)-3,5-cyclohexadiene-1,2-diol + Nicotinamide adenine dinucleotide  (cytosol)
   Genes: A17U_RS15950 or A17U_RS15945

33. 2,3-dihydroxycinnamate dehydrogenase, EC 1.3.1.87
   cis-3-(3-carboxyethenyl)-3,5-cyclohexadiene-1,2-diol + Nicotinamide adenine dinucleotide -> 2,3-dihydroxicinnamic acid + proton + Nicotinamide adenine dinucleotide - reduced  (cytosol)
   Genes: A17U_RS15935